Aminosugar metabolism in Escherichia coli p0305293 15
Subsystem of AGORA2 Escherichia coli p0305293 15, a genome-scale metabolic model of Escherichia coli p0305293 15, version 2.01. It holds 13 reactions and 12 genes.

1. N-Acetylneuraminate lyase (ACNML), EC 4.1.3.3
   N-acetylneuraminate → N-acetyl-D-mannosamine + Pyruvate  (cytosol)
   Genes: ECP030529315_RS17970

2. N-Acetyl-D-Mannosamine Kinase (AMANK), EC 2.7.1.60
   N-acetyl-D-mannosamine + ATP → N-acetyl-D-mannosamine 6-phosphate(2-) + ADP + H+  (cytosol)
   Genes: ECP030529315_RS17955

3. N-acetylmannosamine 6-phosphate epimerase (AMANAPEr), EC 5.1.3.9
   N-acetyl-D-mannosamine 6-phosphate(2-) ⇌ N-acetyl-D-glucosamine 6-phosphate(2-)  (cytosol)
   Genes: ECP030529315_RS17960

4. N-Acetylglucosamine-6-Phosphate Deacetylase (AGDC), EC 3.5.1.25
   N-acetyl-D-glucosamine 6-phosphate(2-) + H2O → Acetate + D-Glucosamine 6-phosphate  (cytosol)
   Genes: ECP030529315_RS03155

5. Glucosamine-6-Phosphate Deaminase (G6PDA), EC 3.5.99.6
   D-Glucosamine 6-phosphate + H2O → D-Fructose 6-phosphate + Ammonium  (cytosol)
   Genes: ECP030529315_RS03160

6. Glutamine-Fructose-6-Phosphate Transaminase (GF6PTA), EC 2.6.1.16
   D-Fructose 6-phosphate + L-glutamine → D-Glucosamine 6-phosphate + L-glutamate  (cytosol)
   Genes: 1116102.3.4078.peg

7. UDP-N-acetyl-D-glucosamine 2-epimerase (Hydrolysis) (UAG2EMA), EC 3.2.1.183, 5.1.3.14, 5.1.3.7
   H2O + UDP-N-acetyl-alpha-D-glucosamine(2-) ⇌ N-acetyl-D-mannosamine + H+ + UDP  (cytosol)
   Genes: ECP030529315_RS20850

8. UDP-N-Acetylglucosamine Diphosphorylase (UAGDP), EC 2.7.7.23
   N-Acetyl-D-glucosamine 1-phosphate + H+ + UTP → Diphosphate + UDP-N-acetyl-alpha-D-glucosamine(2-)  (cytosol)
   Genes: 1116102.3.4079_5_4.peg

9. UDP-N-acetylglucosamine 2-epimerase (UAG2E), EC 5.1.3.14
   UDP-N-acetyl-alpha-D-glucosamine(2-) ⇌ UDP-N-acetyl-D-mannosamine  (cytosol)
   Genes: ECP030529315_RS20850

10. UDP-N-acetyl-D-mannosamine oxidoreductase (UACMAMO), EC 1.1.1.336
   H2O + 2 NAD+ + UDP-N-acetyl-D-mannosamine → 3 H+ + 2 NADH + UDP-N-acetyl-D-mannosaminouronate  (cytosol)
   Genes: ECP030529315_RS20855

11. UDP-N-Acetylglucosamine 4-Epimerase (UAG4E), EC 5.1.3.7
   UDP-N-acetyl-alpha-D-glucosamine(2-) ⇌ UDP-N-acetyl-D-galactosamine(2-)  (cytosol)
   Genes: ECP030529315_RS03365 or ECP030529315_RS03365

12. UDP-N-acetylglucosamine acyltransferase (UAGAAT), EC 2.3.1.129
   (R)-3-Hydroxytetradecanoyl-[acyl-carrier protein] + UDP-N-acetyl-alpha-D-glucosamine(2-) ⇌ acyl carrier protein + UDP-3-O-(3-hydroxytetradecanoyl)-N-acetylglucosamine  (cytosol)
   Genes: ECP030529315_RS00875

13. UDP-N-acetylglucosamine 1-carboxyvinyltransferase (EC 2.5.1.7) (UAGCVT_r)
   Phosphoenolpyruvate + UDP-N-acetyl-alpha-D-glucosamine(2-) ⇌ phosphate + UDP-N-acetyl-3-O-(1-carboxyvinyl)-D-glucosamine  (cytosol)
   Genes: ECP030529315_RS17815

Genes: ECP030529315_RS17970, ECP030529315_RS03155, ECP030529315_RS17960, ECP030529315_RS17955, ECP030529315_RS03160, 1116102.3.4078.peg, ECP030529315_RS20855, ECP030529315_RS20850, ECP030529315_RS03365, ECP030529315_RS00875, ECP030529315_RS17815, 1116102.3.4079_5_4.peg